Exchange/demand reaction in Escherichia coli KTE17
Subsystem of AGORA2 Escherichia coli KTE17, a genome-scale metabolic model of Escherichia coli KTE17, version 2.01. It holds 569 reactions and 112 genes.

1. Demand for ATP, Cytosolic (DM_atp_c_)
   ATP + H2O => ADP + H+ + phosphate  (cytosol)

2. DNA replication (dreplication)
   => DNA replication  (cytosol)
   Genes: unknown genes and WE1_RS13720 and WE1_RS05240 and WE1_RS17520 and unknown gene and WE1_RS14805 and unknown gene and (WP_001281247.1 or WE1_RS09390) and WE1_RS01370 and (WE1_RS01925 or WP_000059111.1) and unknown genes and WE1_RS16850 and (WE1_RS21450 or WE1_RS00395 or WP_001276107.1) and WE1_RS00675 and WE1_RS08295 and WE1_RS18755 and (WE1_RS01940 or WP_000072067.1) and unknown gene and WE1_RS05325 and (WP_000918810.1 or WE1_RS05055) and WE1_RS01930

3. Protein biosynthesis (pbiosynthesis)
   => Protein biosynthesis  (cytosol)
   Genes: WE1_RS20365 and (WE1_RS04045 or WP_001525798.1) and WE1_RS21910 and WE1_RS09960 and WE1_RS07870 and WE1_RS21900 and WE1_RS07450 and WE1_RS20660 and WE1_RS04010 and unknown gene and WE1_RS12475 and WE1_RS04325 and unknown gene and WE1_RS19595 and WE1_RS07195 and WE1_RS02680 and unknown gene and WE1_RS03770 and WE1_RS11385 and WE1_RS01920 and (WE1_RS00670 or WE1_RS18275) and WE1_RS12090 and WE1_RS16840 and WE1_RS17245 and WE1_RS15525 and WE1_RS03885 and WE1_RS03895 and WE1_RS12075 and WE1_RS03955 and WE1_RS02685 and WE1_RS20675 and (WE1_RS06120 or WE1_RS21030) and WE1_RS03920 and WE1_RS03900 and WE1_RS03995 and WE1_RS12080 and WE1_RS03960 and WE1_RS04000 and unknown gene and WE1_RS03775 and WE1_RS03965 and WE1_RS03990 and WE1_RS18830 and WE1_RS03940 and WE1_RS03935 and WE1_RS03910 and WE1_RS08345 and WE1_RS04515 and WE1_RS03930 and WE1_RS05060 and WE1_RS04330 and (WE1_RS03985 or WE1_RS18280) and WE1_RS12085 and WE1_RS03880 and WE1_RS03890 and WE1_RS03905 and WE1_RS02310 and WE1_RS04510 and WE1_RS03915 and WE1_RS19585 and WE1_RS12095 and WE1_RS03950 and WE1_RS03585 and WE1_RS03970 and WE1_RS03945 and WE1_RS03975 and WE1_RS21905 and WE1_RS07435 and WE1_RS18735 and WE1_RS03875 and WE1_RS14855 and WE1_RS20665 and WE1_RS03925 and WE1_RS04615 and WE1_RS02305 and WE1_RS15690 and WE1_RS11335

4. RNA transcription (rtranscription)
   => RNA transcription  (cytosol)
   Genes: unknown gene and WE1_RS07635 and WE1_RS21890 and unknown genes and WE1_RS08935 and WE1_RS05105 and WE1_RS04005 and WE1_RS07445 and (WP_000239730.1 or WE1_RS01915) and (WE1_RS04595 or WP_001031057.1) and (WE1_RS05050 or WP_000437380.1) and WE1_RS21895

Boundary reactions, cytosol, leaves the system: 4-Hydroxy-benzyl alcohol; 5-deoxyribose; 5-Methylthio-D-ribose; S-Adenosyl-4-methylthio-2-oxobutanoate; glycolaldehyde; Hydroquinone; Sodium; Biotin; 5-Deoxyadenosine; glycine betaine; KDO(2)-lipid IV(A) with laurate; [ThiS protein].

Boundary reactions, cytosol, both ways: 4,5-dihydroxy-2,3-pentanedione; Produced biomass; 5,6-Dimethylbenzimidazole; Sulfur; Thiocarboxy-[ThiS protein].

Boundary reactions, extracellular space, both ways: 1,5-Diaminopentane; 1-hydroxy S-ibuprofen; 1-hydroxy S-ibuprofen-glucuronide; 1-OH-midazolam-glucuronide; 1-OH-midazolam; 2-Dehydro-3-deoxy-D-gluconate; 2-Demethylmenaquinone 8; 2-hydroxy-atorvastatin-acid / ortho-hydroxy-atorvastatin acid; 2-hydroxy-atorvastatin-acyl-glucuronide; 2-hydroxy-atorvastatin-lactone / ortho-hydroxy-atorvastatin lactone; 2-hydroxy-atorvastatin-lactone-glucuronide; 2-hydroxy-S-ibuprofen; 2-hydroxy S-ibuprofen-glucuronide; 2-Hydroxyphenylacetate; 2-Oxobutanoate; 2-Hydroxycarbamazepine; 2-Hydroxy Carbamazepine Glucuronide; 2-Hydroxymetronidazole; 2-Hydroxymetronidazole Glucuronide; 3-hydroxy S-ibuprofen; 3-hydroxy S-ibuprofen-glucuronide; 3-methoxy-acetaminophen; 3-Hydroxycarbamazepine; 3-Hydroxy Carbamazepine Glucuronide; 3-Hydroxydesloratadine; 3-Hydroxydesloratadine Glucuronide; 3-Hydroxy N-Desethylamiodarone (3-Hydroxy_MDEA) (M8); 3-Hydroxy N-Desethylamiodarone Glucuronide (3-Hydroxy_MDEA_Glc) (M15); 3-Hydroxymorphinan; 3-Hydroxymorphinan O-Glucuronide; 4-Aminobutanoate; 4-Aminobenzoate; 4-Dehydroxytempol; 4-Dehydroxytempol 1-O-Glucuronide; 4-OH-midazolam-glucuronide; 4-Hydroxydiclofenac; 4-Hydroxydiclofenac Glucuronide; 4-Hydroxybenzyl Ketoprofen; 4-Hydroxybenzyl Ketoprofen Glucuronide; 4-Hydroxy Levamisole (M1); 4-Hydroxy Levamisole Glucuronide; 4-Hydroxymethamphetamine; 4-Hydroxymethamphetamine Glucuronide; 4-Hydroxypropanolol; 4-Hydroxypropranolol Glucuronide; 4-Hydroxytriazolam; 4-Hydroxy Triazolam Glucuronide; 4-Hydroxyvoriconazole; 4-Hydroxyvoriconazole Glucuronide; 4-OH-midazolam; 5-Aminosalicylic Acid (Mesalamine); 5-Fluorouracil; 5-Methyltetrahydrofolate; 5-Hydroxy-Sulfapyridine; 5-Hydroxy-Sulfapyridine-O-Glucuronide; 5-hydroxy-fluvastatin; 5-hydroxy-fluvastatin-glucuronide; 6-beta-OH-gliclazide; 6-beta-OH-gliclazide-glucuronide; 6-hydroxy-fluvastatin; 6-hydroxy-fluvastatin-glucuronide; 7-beta-OH-gliclazide; 7-beta-OH-gliclazide-glucuronide; 7-Dehydrochenodeoxycholate; 3alpha,12alpha-Dihydroxy-7-oxo-5beta-cholanate; 7-hydroxy-Efavirenz; 7-hydroxy-Efavirenz Glucuronide; 8,14-Dihydroxyefavirenz; 8,14-Dihydroxyefavirenz Glucuronide; 8-hydroxy-Efavirenz; 8-hydroxy-Efavirenz Glucuronide; chenodeoxycholate; L-cysteate(1-); N-Hydroxylated Phenacetin; N-Hydroxylated Phenacetin Glucuronide; R-6-Hydroxywarfarin; R-6-Hydroxywarfarin Glucuronate; R-7-Hydroxywarfarin; R-7-Hydroxy Warfarin Glucuronate; R-8-Hydroxywarfarin; R-8-Hydroxywarfarin Glucuronate; S-4-Hydroxywarfarin; S-4-Hydroxywarfarin Glucuronate; S-6-Hydroxywarfarin; S-6-Hydroxywarfarin Glucuronate; Acetate; N-Acetyl-5-Aminosalicylic Acid; Acetyl 4-Aminobenzoylglycine; Acetyl 4-Aminobenzoylglycine Glucuronide; Acetoacetate; Acetaldehyde; N-acetyl-D-glucosamine; N-Acetylisoniazid; acetaminophen/ paracetamol; Acetaminophen Glucuronide; Acetaminophen glucuronide; Adenosine; Adenosylcobalamin; 2-Oxoglutarate; D-alanine; L-alanine; L-alanyl-L-aspartate; L-alanyl-L-glutamine; L-alanyl-L-glutamate; L-alanylglycine; L-alanyl-L-histidine; L-alanyl-L-leucine; L-alanyl-L-threonine; Allantoin; 4-Hydroxyalprazolam; 4-Hydroxyalprazolam Glucuronide; Alpha-Hydroxyalprazolam; Alpha-Hydroxyalprazolam Glucuronide; Desmethylalfentanil (AM14); Desmethylalfentanil Glucuronide (AM14 Glucuronide); AM1c (cyclosporine); AM1c-glucuronide (cyclosporine); N-(4-Hydroxyphenyl)Propanamide (AM5); N-(4-Hydroxyphenyl)Propanamide Glucuronide (AM5 Glucuronide); Desmethylnoralfentanil (AM6); Desmethylnoralfentanil Glucuronide (AM6 Glucuronide); Amiodarone; Carboxylamiodarone (M12); Carboxylamiodarone Glucuronide (M19); Amiodarone Glucuronide (M16); 4-Aminobenzoylglycine; 4-Aminobenzoylglycine Glucuronide; Oxidation Product Of M3 M6; Amantadine M6 Glucuronide; L-arabinose; Arbutin; L-arginine; L-asparagine; L-aspartate; atorvastatin-acid; atorvastatin-acyl-glucuronide / G2; atorvastatin-ether-glucuronide -G1; atorvastatin-lactone; atorvastatin-lactone-ether-glucuronide / G3; (Bis-(P-Hydroxyphenyl)-Pyridyl-2-Methane; Bis-(P-Hydroxy-Phenyl)-Pyridyl-2-Methane Glucuronide; BILR 355; BILR M10; BILR M12; BILR M14; BILR M15; BILR M16; BILR M7; Bosentan; Bosentan Glucuronide.

Boundary reactions, extracellular space, both ways: Biotin; Butyrate; butanesulfonate; benzoate; Benzoic Acid Glucuronide; Benzamide; calcium(2+); S-carboxy ibuprofen; S-carboxy ibuprofen glucuronide; Cob(I)alamin; Cob(II)alamin; Carbamazepine; Carbamazepine Glucuronide; Cadmium; CD6168; CD6168 Glucuronide; L-cysteinylglycine; Chloramphenicol; Chloramphenicol 3-Glucuronide; Choline; Cholate; Citrate; Chloride; Celecoxib; Carboxycelecoxib; Carboxycelecoxib Glucuronide; Celecoxib Glucuronide; Clopidogrel Carboxylic Acid; Clopidogrel Acyl-Beta-D-Glucuronide; Carbon dioxide; Co2+; L-Carnitine; cerivastatin-M1; cerivastatin-M23; cytosine; crotonobetaine; Cu2+; cerivastatin-M1-glucuronide; cerivastatin-M23-glucuronide; Cytidine; Deaminated Amiodarone (M5); Deaminated Amiodarone Glucuronide (M14); 2-deoxyadenosine; Diclofenac; Diclofenac Acyl Glucuronide; deoxycholic acid; Deoxycytidine; Di-N-Desethylamiodarone (DDEA); Di-N-Desethylamiodarone Glucuronide Conjugate (DDEA_Glc); Desmethylastemizole; Desmethylastemozole Glucuronide; Gemcitabine; 2,2-Difluorodeoxyuridine; glycochenodeoxycholate; Deoxyguanosine; 5,6-Dihydro-5-fluorouracil; Digoxin; Digoxin 16-Glucuronide; Deoxyinosine; Deleobuvir; Deleobuvir Glucuronide; Dimethylamine; Dimethyl sulfide; Dimethyl sulfoxide; 5-O-Desmethyl Donepezil; 6-O-Desmethyldonepezil; Donepezil Metabolite M11; Donepezil Metabolite M12; Donepezil Metabolite M13; Donepezil Metabolite M14; Donepezil Metabolite M9; Etravarine Dihydroxylated (M4, M5, M6); Etravarine Dihydroxylated Glucuronide; Dihydroxyvoriconazole; Dihydroxyvoriconazole Glucuronide; 2-deoxy-D-ribose; Deoxyuridine; Dextrorphan; Dextrorphan O-Glucuronide; Efavirenz; Efavirenz Glucuronide; Eltrombopag; Eltrombopag Glucuronide (M2); Eltrombopag M3 (Glucuronide Conjugate); Eltrombopag M4 (Glucuronide Conjugate); Estradiol c; 17beta-estradiol 3-glucosiduronic acid; Estriol c; 16-Glucuronide-estriol; Estrone cytosol; estrone 3-glucosiduronic acid; Ethanolamine; ethanesulfonate; Ethanol; Ezetimibe; Ezetimibe Glucuronide; formaldehyde; 5-Fluorocytosine; Fe2+; Fe3+; Ferrichrome; Folate; Formate; D-Fructose; D-Fructuronate; L-Fucose 1-phosphate; Fumarate; fluvastatin; fluvstatin-glucuronide; des-isopropyl-dihydro-fluvastatin-tetranor; des-isopropyl-dihydro-fluvastatin-tetranor-glucuronide; D-Glucose 6-phosphate; D-Galactose; D-Galactarate; D-Galactonate; galactitol; D-Galacturonate; D-Glucosamine; gamma-butyrobetaine; glycocholate; glucuronide-conjugate of 3-methoxy-acetaminophen; D-glucose; D-gluconate; D-glucarate(2-); D-glucuronate; L-glutamine; Galantamine; Galantamine Glucuronide; L-glutamate; Glycine; Glycyl-L-asparagine; Glycyl-L-aspartate; glycine betaine; Glycerol; Glycerol 3-phosphate; glycolate; Gly-Cys; Glycyl-L-glutamine; Glycyl-L-glutamate; Glycylleucine; Glycyl-L-methionine; Glycylphenylalanine; Glycylproline; Glycyl-L-tyrosine; Gemfibrozil; Gemfibrozil 1-O-Beta-Glucuronide; Gemfibrozil M1 (4-Ring Hydroxylated Metabolite); Gemfibrozil M2 (Benzyl Alcohol Metabolite); Gemfibrozil M3 (Benzoic Acid Metabolite); M3 Glucuronide.

Boundary reactions, extracellular space, both ways: M2 Glucuronide; M1 Glucuronide; Guanosine; glucuronide-thiomethyl-acetaminophen conjugate; proton; Hydrogen; Water; Hexadecanoate (n-C16:0); hexanesulfonate; Hg2+; L-histidine; Hesperetin; Hesperetin 3,7-Diglucuronide; Hesperetin 3-O-Glucuronide (Aglycone Of Hesperidin); Hesperetin 3-O-Sulfate; Hesperetin 3-O-Glucuronide 7-Sulfate; Hesperetin 7-O-Glucuronide (Aglycone Of Hesperidin); Hesperetin 7-O-Sulfate; Hesperetin 7-O-Glucuronide 3-Sulfate; Hypoxanthine; ibuprofen-S; ibuprofen acyl glucuronide; L-Idonate; L-isoleucine; Indomethacin; Indomethacin Glucuronide; indole-3-acetate; Indole; Inosine; Indinavir; Indanyl Glucuronide M1; Isethionic acid; Isoniazid; Isosorbide 5-Mononitrate; Isosorbide 5-Mononitrate 2-Beta-D-Glucuronide; potassium; Ketoprofen (2-(3-Benzoylphenyl)Propionic Acid); Ketoprofen Glucuronide; D-lactate; L-lactate; Lactulose; Lactose; L-leucine; Losartan-E3174/ losartan-M6; Losartan; Losartan-N1-glucuronide; Losartan-M4 (glucuronide derivative); Losartan-N2-glucuronide / Losartan-M7; L-lysine; L-malate; Maltose; Maltohexaose; maltotriose; D-Mannose; D-Mannose 6-phosphate; mannotriose (beta-1,4); Midazolam; Midazolam Glucuronide; Midazolam-Glucuronide; methanol; D-Methionine; L-methionine; L-methionyl-L-alanine; L-methionine-R-sulfoxide; L-Methionine Sulfoxide; magnesium; Misonidazole; Misonidazole Glucuronide; Mn2+; D-Mannitol; 3-(n-Morpholino)Propanesulfonic Acid; Menaquinone 7; Menaquinone 8; Morphine; Morphine 3-Glucuronide; Morphine 6-Glucuronide; methanesulfonate; Metronidazole; Metronidazole Beta-D-Glucuronide; Sodium; Nicotinate; Nicotinamide; Ammonium; NMN; Nitrite; Nitrate; Nisoldipine (M5); Nisoldipine (M5) Glucuronide; Norverapamil; Norverapamil Glucuronide; O2; octadecanoate (n-C18:0); O-Desmethylepigalantamine; O-Desmethylepigalantamine Glucuronide; O-Desmethylgalantamine; O-Desmethylgalantamine Glucuronide; Etravarine Monohydroxylated (M1, M2, M3); Etravarine Monohydroxylated Glucuronide (M7); P-Hydroxyphenobarbital; Phenobarbital O-Glucuronide; Ornithine; oxalate(2-); phenylacetate; Lead; p-Cresol; L-phenylalanine; Protoheme; p-hydroxyphenylpropionic acid; 3-(3-Hydroxyphenyl)Propionate Glucuronide; Phenacetin Glucuronide; hydrogenphosphate; Pimelate; (R)-Pantothenate; Propionate; Diphosphate; Phenylpropanoate; L-proline; Probenecid; Probenecid Acyl Beta-D-Glucuronide; Prontosil; Prontosil Glucuronide; Propranolol; Propranolol Glucuronide; Paroxetine Mi; Paroxetine Mii; Paroxetine Mii Glucuronide; Paroxetine Mi Glucuronide; Putrescine; pitavastatin; pitavastatin-glucuronide; pravastatin; pravastatin glucuronide; Pyridoxamine; Pyridoxal; Pyridoxine; R406; Lactam N-Glucuronide Of R406; R529; Glucuronide R529; R788 (Fostamatinib); Regorafenib; regorafenib-N-ß-glucuronide; Repaglinide; Repaglinide Acyl-Beta-D-Glucuronide; D-ribose; Riboflavin; L-Rhamnose; SKF 104557 (N-Despropyl Ropinirole); SKF 104557 Carbamyl Glucuronide; SKF 96990.

Boundary reactions, extracellular space, both ways: SKF 96990 Glucuronide; Hydroxy Ropinirole; SKF 89124 Glucuronide; rosuvastatin; rosuvastatin-glucuronide; Salicin; Sb-611855 (Intermediate Of M3); Sb_Y (Intermediate Of M4); D-glucitol; SCH 488128; SCH 57871; SCH 57871 Glucuronide; selenate; selenite; D-serine; L-serine; Nw 1689 (N-Dealkylated Safinamide); Nw 1689 Acyl Glucuronide; Sulfathiazole; Sulfathiazole Glucuronide; Siroheme; simvastatin-acyl-glucuronide; 2-Sulfamoylacetylphenol; 2-Sulfamoylacetylphenol Glucuronide; simvastatin dihydroxy acid form; SN-38; SN38 glucuronide; sulfate; Spermidine; Sulfinpyrazone; Sulfinpyrazone Glucuronide; Sulfinpyrazone Sulfone; Sulfinpyrazone Sulfone Glucuronide; Sitagliptin; Sitagliptin M3 (Ether Glucuronide Conjugate Of A Hydroxylated Derivative); Sitagliptin M4 (N-Carbomyl Glucuronide Conjugate); Succinate; Sucrose; sulfoacetate; D-Tagaturonate; N-(2-Methyl-3-Chlorophenyl)-Anthranilic Acid; Taurine; taurocholate; taurochenodeoxycholate; Taurodeoxycholic acid; Troglitazone; Troglitazone Glucuronide; 5,6,7,8-Tetrahydrofolate; Thiamin; L-threonine; thiomethyl-sulphoxide-conjugate-acetaminophen; Thymidine; Tolfenamic Acid; Tolfenamic Acid 1A; Tolfenamic Acid 1B; Tolfenamic Acid 1X; Tolfenamic Acid 2; Tolfenamic Acid 2A; Tolfenamic Acid 3; Tolfenamic Acid 4; N-(2-Hydroxymethyl-3-Chlorophenyl)-Anthranilic Acid; N-(2-Hydroxymethyl-3-Chloro-4-Hydroxyphenyl)-Anthranilic Acid; N-(2-Formyl-3-Chlorophenyl) Anthranilic Acid; N-(2-Methyl-3- Chloro-4-Hydroxyphenyl)-Anthranilic Acid; Tolfenamic Acid M4A; N-(2-Methyl-3-Chloro-5-Hydroxyphenyl)-Anthranilic Acid; Tolfenamic Acid M5A; Tolfenamic Acid M5B; N-(2-Carboxy-3-Chlorophenyl)-Anthranilic Acid; N-(2-Methyl-3-Chloro-4-Metoxyphenyl)-Anthranilic Acid; Telmisartan; Telmisartan Glucuronide; trimethylamine; thiomethyl-conjugate-acetaminophen; Trimethylamine N-oxide; Tolcapone; Tolcapone N-Acetyl Amino Metabolite; Tolcapone N-Acetyl Amino Glucuronide; Tolcapone Amine Derivative; Tolcapone Amine Glucuronide; Tolcapone 3-Beta-D-Glucuronide; Tempol 1-O-Glucuronide And 4-O-Glucoside; Tempol 4-O-Glucoside; Tempol 4-O-Glucuronide; Tempol Hydroxylamine; Trehalose; L-tryptophan; thiomethyl-sulphoxide-acetaminophen-glucuronide; thiosulfate(2-); tetradecanoate (n-C14:0); L-tyrosine; uracil; Uridine; L-valine; Xanthine; xanthosine; aldehydo-D-xylose; Zinc.

Genes: WE1_RS13720, WE1_RS05240, WE1_RS17520, WE1_RS14805, WP_001281247.1, WE1_RS09390, WE1_RS01370, WE1_RS01925, WP_000059111.1, WE1_RS16850, WE1_RS21450, WE1_RS00395, WP_001276107.1, WE1_RS00675, WE1_RS08295, WE1_RS18755, WE1_RS01940, WP_000072067.1, WE1_RS05325, WP_000918810.1, WE1_RS05055, WE1_RS01930, WE1_RS20365, WE1_RS04045, WP_001525798.1, WE1_RS21910, WE1_RS09960, WE1_RS07870, WE1_RS21900, WE1_RS07450, WE1_RS20660, WE1_RS04010, WE1_RS12475, WE1_RS04325, WE1_RS19595, WE1_RS07195, WE1_RS02680, WE1_RS03770, WE1_RS11385, WE1_RS01920, WE1_RS00670, WE1_RS18275, WE1_RS12090, WE1_RS16840, WE1_RS17245, WE1_RS15525, WE1_RS03885, WE1_RS03895, WE1_RS12075, WE1_RS03955, WE1_RS02685, WE1_RS20675, WE1_RS06120, WE1_RS21030, WE1_RS03920, WE1_RS03900, WE1_RS03995, WE1_RS12080, WE1_RS03960, WE1_RS04000, WE1_RS03775, WE1_RS03965, WE1_RS03990, WE1_RS18830, WE1_RS03940, WE1_RS03935, WE1_RS03910, WE1_RS08345, WE1_RS04515, WE1_RS03930, WE1_RS05060, WE1_RS04330, WE1_RS03985, WE1_RS18280, WE1_RS12085, WE1_RS03880, WE1_RS03890, WE1_RS03905, WE1_RS02310, WE1_RS04510, WE1_RS03915, WE1_RS19585, WE1_RS12095, WE1_RS03950, WE1_RS03585, WE1_RS03970, WE1_RS03945, WE1_RS03975, WE1_RS21905, WE1_RS07435, WE1_RS18735, WE1_RS03875, WE1_RS14855, WE1_RS20665, WE1_RS03925, WE1_RS04615, WE1_RS02305, WE1_RS15690, WE1_RS11335, WE1_RS07635, WE1_RS21890, WE1_RS08935, WE1_RS05105, WE1_RS04005, WE1_RS07445, WP_000239730.1, WE1_RS01915, WE1_RS04595, WP_001031057.1, WE1_RS05050, WP_000437380.1, WE1_RS21895